AUG15_reduced_model_CF_ZeLa_P2_Bio148 (LewisLabUCSD/iCHO3K): VITAMIN A METABOLISM
Organism: an organism or community that the file does not name
4 reactions and 4 genes.

- phosphatidylcholine + 11-cis-retinol => lysophosphatidylcholine + fatty acid 11-cis-retinol in the cytosol. Lecithin retinol acyltransferase (11-cis), encoded by Lrat or Awat2 or Dgat1.
- h2o + fatty acid 11-cis-retinol => H+ + r total 2 position + 11-cis-retinol in the cytosol. retinyl ester hydrolase (11-cis), encoded by Rpe65.
- phosphatidylcholine + 9-cis-retinol => lysophosphatidylcholine + fatty acid 9-cis-retinol in the cytosol. Lecithin retinol acyltransferase (9-cis), encoded by Awat2 or Dgat1.
- h2o + fatty acid 9-cis-retinol => H+ + r total 2 position + 9-cis-retinol in the cytosol. retinyl ester hydrolase (9-cis), encoded by Rpe65.

Genes: Lrat, Awat2, Dgat1, Rpe65